One subsystem of AGORA2 Enterococcus faecium VRE 110, a genome-scale metabolic model of Enterococcus faecium VRE 110, version 2.01: 6 reactions and 8 genes.

1. Alanine Racemase, EC 5.1.1.1
   L-alanine <-> D-alanine  (cytosol)
   Genes: 1157473.3.507.peg

2. D-alanine--D-alanine ligase (EC 6.3.2.4)
   2 D-alanine + ATP -> ADP + D-Alanyl-D-alanine + H+ + phosphate  (cytosol)

3. Argininosuccinate Lyase, EC 4.3.2.1
   N(omega)-(L-Arginino)succinate <-> L-arginine + Fumarate  (cytosol)
   Genes: 1157473.3.2023_25.peg

4. Asparagine Synthase (Glutamine-Hydrolysing), EC 6.3.5.4
   L-aspartate + ATP + L-glutamine + H2O -> AMP + L-asparagine + L-glutamate + H+ + Diphosphate  (cytosol)
   Genes: 1157473.3.1492_11.peg

5. L-Asparagine Amidohydrolase / Cyanoamino Acid Metabolism / Nitrogen Metabolism Ec:3.5.1.1 Ec:3.5.1.38
   L-asparagine + H2O -> L-aspartate + Ammonium  (cytosol)
   Genes: 1157473.3.1054_15.peg

6. Aspartate Transaminase, EC 2.6.1.1
   2-Oxoglutarate + L-aspartate <-> L-glutamate + Oxaloacetate  (cytosol)
   Genes: 1157473.3.1223.peg or 1157473.3.1389.peg or 1157473.3.176.peg or 1157473.3.2909.peg

Subsystem: Alanine and aspartate metabolism